De Novo Triacylglycerol Biosynthesis TG(18:1(11Z)/18:2(9Z,12Z)/20:3(8Z,11Z,14Z)) (SMP0074902, PW075918)

Organism: Bos taurus
Category: Metabolic

Summary
A triglyceride (TG, triacylglycerol, TAG, or triacylglyceride) is an ester derived from glycerol and three fatty acids. Triglycerides are the main constituents of body fat in humans and other animals, as well as vegetable fat. They are also present in the blood to enable the bidirectional transference of adipose fat and blood glucose from the liver, and are a major component of human skin oils (Wikipedia). De novo biosynthesis of triglycerides is also known as the phosphatidic acid pathway, and it is mainly associated with the liver and adipose tissue. All membrane-localized enzymes are coloured dark green in the image. First, dihydroxyacetone phosphate (or glycerone phosphate) from glycolysis is used by the cytosolic enzyme glycerol-3-phosphate dehydrogenase [NAD(+)] to synthesize sn-glycerol 3-phosphate. Second, the mitochondrial outer membrane enzyme glycerol-3-phosphate acyltransferase esterifies an acyl-group to the sn-1 position of sn-glycerol 3-phosphate to form 1-acyl-sn-glycerol 3-phosphate (lysophosphatidic acid or LPA). The next three steps are localized to the endoplasmic reticulum membrane. The enzyme 1-acyl-sn-glycerol-3-phosphate acyltransferase converts LPA into phosphatidic acid (1,2-diacyl-sn-glycerol 3-phosphate) by esterifying an acyl-group to the sn-2 position of the glycerol backbone. Next, magnesium-dependent phosphatidate phosphatase catalyzes the conversion of phosphatidic acid into diacylglycerol. Last, the enzyme diacylglycerol O-acyltransferase synthesizes triacylglycerol from diacylglycerol and a fatty acyl-CoA.

Proteins
Glycerol-3-phosphate dehydrogenase [NAD(+)], cytoplasmic (GPD1, Q5EA88); Dihydroxyacetone phosphate acyltransferase (GNPAT, A4IF87); Lipin 1 (LPIN1, E1BPE8); Diacylglycerol O-acyltransferase 1 (DGAT1, Q8MK44); 1-acyl-sn-glycerol-3-phosphate acyltransferase alpha (AGPAT1, Q95JH2)

Metabolites
Coenzyme A; DG(18:1(11Z)/18:2(9Z,12Z)/0:0); Dihomo-gamma-Linolenoyl-CoA; Dihydroxyacetone phosphate; Glycerol 3-phosphate; Hydrogen Ion; LPA(18:1(11Z)/0:0); Linoleoyl-CoA; NAD; NADH; PA(18:1(11Z)/18:2(9Z,12Z)); Phosphate; TG(18:1(11Z)/18:2(9Z,12Z)/20:3(8Z,11Z,14Z)); Water; cis-Vaccenoyl-CoA

Steps
1. NADH + Dihydroxyacetone phosphate + Hydrogen Ion => NAD + Glycerol 3-phosphate; catalysed by Glycerol-3-phosphate dehydrogenase [NAD(+)], cytoplasmic (GPD1)
2. Glycerol 3-phosphate + cis-Vaccenoyl-CoA => Coenzyme A + LPA(18:1(11Z)/0:0); catalysed by Dihydroxyacetone phosphate acyltransferase (GNPAT)
3. Transport: LPA(18:1(11Z)/0:0) [Mitochondrial Outer Membrane] => LPA(18:1(11Z)/0:0) [Endoplasmic Reticulum Membrane]
4. Linoleoyl-CoA + LPA(18:1(11Z)/0:0) => Coenzyme A + PA(18:1(11Z)/18:2(9Z,12Z)); catalysed by 1-acyl-sn-glycerol-3-phosphate acyltransferase alpha (AGPAT1)
5. Water + PA(18:1(11Z)/18:2(9Z,12Z)) => DG(18:1(11Z)/18:2(9Z,12Z)/0:0) + Phosphate; catalysed by Lipin 1 (LPIN1)
6. DG(18:1(11Z)/18:2(9Z,12Z)/0:0) + Dihomo-gamma-Linolenoyl-CoA => TG(18:1(11Z)/18:2(9Z,12Z)/20:3(8Z,11Z,14Z)) + Coenzyme A; catalysed by Diacylglycerol O-acyltransferase 1 (DGAT1)

Linked pathways
Glycolysis via Dihydroxyacetone phosphate